One subsystem of L_fermentum (behzadk/ParaGEM), a genome-scale metabolic model of an organism or community that the file does not name: 12 reactions and 10 genes.
The model file names no subsystems; reactions are grouped by the subsystem or pathway that their identifiers have in BiGG, VMH, KEGG or MetaCyc, so a group may be only a fragment of its pathway.

reaction | equation | compartment | EC | gene rule | PMID
Alanyl aminopeptidase (cys-gly) | Cys-Gly + H2O => L-Cysteine + Glycine | cytosol | 3.4.13.18 | EEI22300_1 or EEI22678_1 | -
Cysteine synthase  Thiosulfate | O-Acetyl-L-serine + Reduced thioredoxin + Thiosulfate <=> Acetate + L-Cysteine + H+ + Sulfite + Oxidized thioredoxin | cytosol | 2.5.1.47, 2.5.1.49, 4.2.99.8 | EEI22566_1 | -
Cysteine Desulfhydrase | L-Cysteine + H2O => Hydrogen sulfide + Ammonium + Pyruvate | cytosol | 4.4.1.8 | EEI21907_1 | -
Cysteine synthase | O-Acetyl-L-serine + Hydrogen sulfide => Acetate + L-Cysteine + H+ | cytosol | 2.5.1.65 | EEI21906_1 or EEI22566_1 | -
Cysteine desulfurase | L-Cysteine => L-Alanine + Sulfur | cytosol | - | EEI22300_1 | -
Cysteine synthase | O-Acetyl-L-serine + Hydrogen sulfide => Acetate + L-Cysteine | cytosol | 2.5.1.47, 2.5.1.65 | EEI22566_1 | -
Sulfate adenyltransferase | ATP + GTP + H2O + Sulfate => Adenosine 5'-phosphosulfate + GDP + Phosphate + Diphosphate | cytosol | 2.7.7.4 | EEI22202_1 | -
Adenylyl-sulfate kinase | Adenosine 5'-phosphosulfate + ATP => ADP + H+ + 3'-Phosphoadenylyl sulfate | cytosol | 2.7.1.25 | EEI22751_1 | -
Phosphoadenylyl-sulfate reductase (thioredoxin) | 3'-Phosphoadenylyl sulfate + Reduced thioredoxin => 2 H+ + Adenosine 3',5'-bisphosphate + Sulfite + Oxidized thioredoxin | cytosol | 1.8.4.8 | EEI21605_1 | -
3',5'-bisphosphate nucleotidase | H2O + Adenosine 3',5'-bisphosphate => AMP + Phosphate | cytosol | 3.1.3.7 | - | -
Serine O-acetyltransferase | Acetyl-CoA + L-Serine <=> O-Acetyl-L-serine + CoA | cytosol | 2.3.1.30 | EEI21967_1 | -
O-acetyl-L-serine sulfhydrylase | O-Acetyl-L-serine + Thiosulfate => Acetate + S-Sulfo-L-cysteine | cytosol | 2.5.1.47 | EEI22336_1 or EEI22566_1 | -

Subsystem: Cysteine Metabolism